Fatty acid biosynthesis in an organism or community that the file does not name
Subsystem of allOutput (diCenzo-GC/Rhizobium_review_article), a genome-scale metabolic model of an organism or community that the file does not name. It holds 30 reactions and 9 genes.
The model file names no subsystems; reactions are grouped by the subsystem or pathway that their identifiers have in BiGG, VMH, KEGG or MetaCyc, so a group may be only a fragment of its pathway.

1. Acetoacetyl-ACP dehydrogenase (rxn05339), EC 1.1.1.100, 2.3.1.85, 2.3.1.86
   NADP + (R)-3-Hydroxybutanoyl-[acyl-carrier protein] ⇌ NADPH + H+ + Acetoacetyl-ACP  (cytosol)
   Genes: smc00572
   Note: PROTEIN_ASSOCIATION:FabG;KEGG_RID:R02767;PROTEIN_CLASS:1.1.1.100;SUPPORT_LEVEL:Experimental;REFERENCES:Mao et al 2016; This study

2. Acetoacetyl-ACP synthase (rxn08766), EC 2.3.1.180
   Acetyl-CoA + H+ + Malonyl-acyl-carrierprotein- ⇌ CoA + CO2 + Acetoacetyl-ACP  (cytosol)
   Genes: smc01785
   Note: PROTEIN_ASSOCIATION:FabH;KEGG_RID:R10707;PROTEIN_CLASS:2.3.1.180;SUPPORT_LEVEL:Experimental;REFERENCES:This study

3. (R)-3-hydroxy-butanoyl-ACP dehydratase (rxn05329), EC 4.2.1.58
   (R)-3-Hydroxybutanoyl-[acyl-carrier protein] ⇌ H2O + But-2-enoyl-[acyl-carrier protein]  (cytosol)
   Genes: smc02092
   Note: PROTEIN_ASSOCIATION:FabZ;KEGG_RID:R10208;PROTEIN_CLASS:4.2.1.59;SUPPORT_LEVEL:Experimental but incomplete;REFERENCES:This study;Only FabZ was added to this reaction based on the differences in affinities for the substrate of the E. coli proteins (Heath and Rock 1996), but FabA may also catalyze this reaction

4. But-2-enoyl-ACP reductase (rxn05322), EC 1.3.1.9, 2.3.1.86
   NADH + H+ + But-2-enoyl-[acyl-carrier protein] → NAD + Butyryl-ACP  (cytosol)
   Genes: smc00326
   Note: PROTEIN_ASSOCIATION:FabI2;KEGG_RID:R01403;PROTEIN_CLASS:1.3.1.9;SUPPORT_LEVEL:Experimental but incomplete;REFERENCES:Cowie et al; This study;There are two fabI genes in S. meliloti, and in this TnSeq data, both appeared essential suggesting they likely have separate functions.  As fabI2 is located next to fabB and fabA, we predict that FabI2 functions as the general enzyme associated with this reaction, while FabI1 is involved in very long chain fatty acid biosynthesis.

5. 3-oxohexanoyl-ACP synthase (rxn05346), EC 2.3.1.179, 2.3.1.180, 2.3.1.41
   H+ + Butyryl-ACP + Malonyl-acyl-carrierprotein- → CO2 + 3-Oxohexanoyl-[acp] + ACP  (cytosol)
   Genes: smc00574 and smc00327
   Note: PROTEIN_ASSOCIATION:(FabF or FabB);KEGG_RID:R02768;PROTEIN_CLASS:2.3.1.179 and 2.3.1.41;SUPPORT_LEVEL:Experimental but incomplete;REFERENCES:This study;FabF and FabB are annotated as catalyzing the same reaction, but both were essential in this TnSeq data.  Therefore they presumably have distinct, but likely overlapping, substrate specificity.  Therefore, in most cases the reactions are annotated as FabF or FabB since it has not been studies in S. meliloti the substrate specificies of these enzymes.  There are only two reactions where we have put just FabF just FabB, and these are based on the

6. 3-oxohexanoyl-ACP dehydrogenase (rxn05337), EC 1.1.1.100, 2.3.1.85, 2.3.1.86
   NADP + D-3-Hydroxyhexanoyl-[acp] ⇌ NADPH + H+ + 3-Oxohexanoyl-[acp]  (cytosol)
   Genes: smc00572
   Note: PROTEIN_ASSOCIATION:FabG;KEGG_RID:R02767;PROTEIN_CLASS:1.1.1.100;SUPPORT_LEVEL:Experimental;REFERENCES:Mao et al 2016; This study

7. malonyl-ACP:[acyl-carrier-protein] transferase (rxn05465), EC 2.3.1.39, 2.3.1.85, 2.3.1.86
   Malonyl-CoA + ACP ⇌ CoA + Malonyl-acyl-carrierprotein-  (cytosol)
   Genes: smc00571 and smc00573
   Note: PROTEIN_ASSOCIATION:(FabD and AcpP);KEGG_RID:R01626;PROTEIN_CLASS:2.3.1.39;SUPPORT_LEVEL:Experimental but incomplete;REFERENCES:Platt et al 1990; López-Lara and Geiger 2000; This study;In this TnSeq data, fabD did not appear to be absolutely essential, particularly in strains lacking pSymA and pSymB.  There may therefore be another enzyme encoded by the S. meliloti chromosome capable of performing this reaction, but at a slow rate.  A possible candidate is RkpA.

8. 3-oxooctanoyl-ACP synthase (rxn05350), EC 2.3.1.179, 2.3.1.180, 2.3.1.41
   H+ + Hexanoyl-ACP + Malonyl-acyl-carrierprotein- → CO2 + 3-oxooctanoyl-acp + ACP  (cytosol)
   Genes: smc00574 and smc00327
   Note: PROTEIN_ASSOCIATION:(FabF or FabB);KEGG_RID:R02768;PROTEIN_CLASS:2.3.1.179 and 2.3.1.41;SUPPORT_LEVEL:Experimental but incomplete;REFERENCES:This study;FabF and FabB are annotated as catalyzing the same reaction, but both were essential in this TnSeq data.  Therefore they presumably have distinct, but likely overlapping, substrate specificity.  Therefore, in most cases the reactions are annotated as FabF or FabB since it has not been studies in S. meliloti the substrate specificies of these enzymes.  There are only two reactions where we have put just FabF just FabB, and these are based on the

9. 3-oxooctanoyl-ACP dehydrogenase (rxn05341), EC 1.1.1.100, 2.3.1.85, 2.3.1.86
   NADP + (R)-3-Hydroxyoctanoyl-[acyl-carrier protein] ⇌ NADPH + H+ + 3-oxooctanoyl-acp  (cytosol)
   Genes: smc00572
   Note: PROTEIN_ASSOCIATION:FabG;KEGG_RID:R02767;PROTEIN_CLASS:1.1.1.100;SUPPORT_LEVEL:Experimental;REFERENCES:Mao et al 2016; This study

10. 3-oxo-tetradecanoyl-ACP synthase (rxn05345), EC 2.3.1.179, 2.3.1.180, 2.3.1.41
   H+ + Dodecanoyl-ACP + Malonyl-acyl-carrierprotein- ⇌ CO2 + 3-oxotetradecanoyl-acp + ACP  (cytosol)
   Genes: smc00574 and smc00327
   Note: PROTEIN_ASSOCIATION:(FabF or FabB);KEGG_RID:R02768;PROTEIN_CLASS:2.3.1.179 and 2.3.1.41;SUPPORT_LEVEL:Experimental but incomplete;REFERENCES:This study;FabF and FabB are annotated as catalyzing the same reaction, but both were essential in this TnSeq data.  Therefore they presumably have distinct, but likely overlapping, substrate specificity.  Therefore, in most cases the reactions are annotated as FabF or FabB since it has not been studies in S. meliloti the substrate specificies of these enzymes.  There are only two reactions where we have put just FabF just FabB, and these are based on the

11. 3-oxo-tetradecanoyl-ACP dehydrogenase (rxn05342), EC 1.1.1.100, 2.3.1.85, 2.3.1.86
   NADP + HMA ⇌ NADPH + H+ + 3-oxotetradecanoyl-acp  (cytosol)
   Genes: smc00572
   Note: PROTEIN_ASSOCIATION:FabG;KEGG_RID:R02767;PROTEIN_CLASS:1.1.1.100;SUPPORT_LEVEL:Experimental;REFERENCES:Mao et al 2016; This study

12. 3-oxodecanoyl-ACP synthase (rxn05343), EC 2.3.1.179, 2.3.1.180, 2.3.1.41
   H+ + Octanoyl-ACP + Malonyl-acyl-carrierprotein- → CO2 + 3-oxodecanoyl-acp + ACP  (cytosol)
   Genes: smc00574 and smc00327
   Note: PROTEIN_ASSOCIATION:(FabF or FabB);KEGG_RID:R02768;PROTEIN_CLASS:2.3.1.179 and 2.3.1.41;SUPPORT_LEVEL:Experimental but incomplete;REFERENCES:This study;FabF and FabB are annotated as catalyzing the same reaction, but both were essential in this TnSeq data.  Therefore they presumably have distinct, but likely overlapping, substrate specificity.  Therefore, in most cases the reactions are annotated as FabF or FabB since it has not been studies in S. meliloti the substrate specificies of these enzymes.  There are only two reactions where we have put just FabF just FabB, and these are based on the

13. 3-oxydecanoyl-ACP dehydrogenase (rxn05338), EC 1.1.1.100, 2.3.1.85, 2.3.1.86
   NADP + (R)-3-Hydroxydecanoyl-[acyl-carrier protein] ⇌ NADPH + H+ + 3-oxodecanoyl-acp  (cytosol)
   Genes: smc00572
   Note: PROTEIN_ASSOCIATION:FabG;KEGG_RID:R02767;PROTEIN_CLASS:1.1.1.100;SUPPORT_LEVEL:Experimental;REFERENCES:Mao et al 2016; This study

14. 3-oxo-dodecanoyl-ACP synthase (rxn05348), EC 2.3.1.179, 2.3.1.180, 2.3.1.41
   H+ + Decanoyl-ACP + Malonyl-acyl-carrierprotein- → CO2 + 3-oxododecanoyl-acp + ACP  (cytosol)
   Genes: smc00574 and smc00327
   Note: PROTEIN_ASSOCIATION:(FabF or FabB);KEGG_RID:R02768;PROTEIN_CLASS:2.3.1.179 and 2.3.1.41;SUPPORT_LEVEL:Experimental but incomplete;REFERENCES:This study;FabF and FabB are annotated as catalyzing the same reaction, but both were essential in this TnSeq data.  Therefore they presumably have distinct, but likely overlapping, substrate specificity.  Therefore, in most cases the reactions are annotated as FabF or FabB since it has not been studies in S. meliloti the substrate specificies of these enzymes.  There are only two reactions where we have put just FabF just FabB, and these are based on the

15. 3-oxo-dodecanoyl-ACP dehydrogenase (rxn05340), EC 1.1.1.100, 2.3.1.85, 2.3.1.86
   NADP + D-3-Hydroxydodecanoyl-[acp] ⇌ NADPH + H+ + 3-oxododecanoyl-acp  (cytosol)
   Genes: smc00572
   Note: PROTEIN_ASSOCIATION:FabG;KEGG_RID:R02767;PROTEIN_CLASS:1.1.1.100;SUPPORT_LEVEL:Experimental;REFERENCES:Mao et al 2016; This study

16. 3-oxohexadecanoyl-ACP synthase (rxn05344), EC 2.3.1.179, 2.3.1.180, 2.3.1.41
   H+ + Myristoyl-ACP + Malonyl-acyl-carrierprotein- → CO2 + 3-oxohexadecanoyl-acp + ACP  (cytosol)
   Genes: smc00574 and smc00327
   Note: PROTEIN_ASSOCIATION:(FabF or FabB);KEGG_RID:R02768;PROTEIN_CLASS:2.3.1.179 and 2.3.1.41;SUPPORT_LEVEL:Experimental but incomplete;REFERENCES:This study;FabF and FabB are annotated as catalyzing the same reaction, but both were essential in this TnSeq data.  Therefore they presumably have distinct, but likely overlapping, substrate specificity.  Therefore, in most cases the reactions are annotated as FabF or FabB since it has not been studies in S. meliloti the substrate specificies of these enzymes.  There are only two reactions where we have put just FabF just FabB, and these are based on the

17. 3-oxohexadecanoyl-ACP dehydrogenase (rxn05336), EC 1.1.1.100, 2.3.1.85, 2.3.1.86
   NADP + R-3-hydroxypalmitoyl-acyl-carrierprotein- ⇌ NADPH + H+ + 3-oxohexadecanoyl-acp  (cytosol)
   Genes: smc00572
   Note: PROTEIN_ASSOCIATION:FabG;KEGG_RID:R02767;PROTEIN_CLASS:1.1.1.100;SUPPORT_LEVEL:Experimental;REFERENCES:Mao et al 2016; This study

18. (R)-3-hydroxy-hexanoyl-ACP dehydratase (rxn05330), EC 2.3.1.85, 2.3.1.86, 4.2.1.58
   D-3-Hydroxyhexanoyl-[acp] ⇌ H2O + (2E)-Hexenoyl-[acp]  (cytosol)
   Genes: smc02092 or smc00328
   Note: PROTEIN_ASSOCIATION:(FabZ or FabA);KEGG_RID:R10208;PROTEIN_CLASS:4.2.1.59;SUPPORT_LEVEL:Experimental but incomplete;REFERENCES:This study;Both FabZ and FabA were added to this reaction based on the differences in affinities for the substrate of the E. coli proteins (Heath and Rock 1996), but this may not be the case in S. meliloti.

19. trans-Hex-2-enoyl-ACP reductase (rxn05326), EC 1.3.1.9, 2.3.1.86
   NADH + H+ + (2E)-Hexenoyl-[acp] → NAD + Hexanoyl-ACP  (cytosol)
   Genes: smc00326
   Note: PROTEIN_ASSOCIATION:FabI2;KEGG_RID:R01403;PROTEIN_CLASS:1.3.1.9;SUPPORT_LEVEL:Experimental but incomplete;REFERENCES:Cowie et al; This study;There are two fabI genes in S. meliloti, and in this TnSeq data, both appeared essential suggesting they likely have separate functions.  As fabI2 is located next to fabB and fabA, we predict that FabI2 functions as the general enzyme associated with this reaction, while FabI1 is involved in very long chain fatty acid biosynthesis.

20. (R)-3-hydroxy-octanoyl-ACP dehydratase (rxn05334), EC 2.3.1.85, 2.3.1.86, 4.2.1.58
   (R)-3-Hydroxyoctanoyl-[acyl-carrier protein] ⇌ H2O + (2E)-Octenoyl-[acp]  (cytosol)
   Genes: smc02092 or smc00328
   Note: PROTEIN_ASSOCIATION:(FabZ or FabA);KEGG_RID:R10208;PROTEIN_CLASS:4.2.1.59;SUPPORT_LEVEL:Experimental but incomplete;REFERENCES:This study;Both FabZ and FabA were added to this reaction based on the differences in affinities for the substrate of the E. coli proteins (Heath and Rock 1996), but this may not be the case in S. meliloti.

21. trans-Oct-2-enoyl-ACP reductase (rxn05325), EC 1.3.1.9, 2.3.1.86
   NADH + H+ + (2E)-Octenoyl-[acp] → NAD + Octanoyl-ACP  (cytosol)
   Genes: smc00326
   Note: PROTEIN_ASSOCIATION:FabI2;KEGG_RID:R01403;PROTEIN_CLASS:1.3.1.9;SUPPORT_LEVEL:Experimental but incomplete;REFERENCES:Cowie et al; This study;There are two fabI genes in S. meliloti, and in this TnSeq data, both appeared essential suggesting they likely have separate functions.  As fabI2 is located next to fabB and fabA, we predict that FabI2 functions as the general enzyme associated with this reaction, while FabI1 is involved in very long chain fatty acid biosynthesis.

22. (R)-3-hydroxy-decanoyl-ACP dehydratase (rxn05333), EC 2.3.1.85, 2.3.1.86, 4.2.1.58
   (R)-3-Hydroxydecanoyl-[acyl-carrier protein] ⇌ H2O + (2E)-Decenoyl-[acp]  (cytosol)
   Genes: smc02092 or smc00328
   Note: PROTEIN_ASSOCIATION:(FabZ or FabA);KEGG_RID:R10208;PROTEIN_CLASS:4.2.1.59;SUPPORT_LEVEL:Experimental but incomplete;REFERENCES:This study;Both FabZ and FabA were added to this reaction based on the differences in affinities for the substrate of the E. coli proteins (Heath and Rock 1996), but this may not be the case in S. meliloti.

23. trans-Dec-2-enoyl-ACP reductase (rxn05327), EC 1.3.1.9, 2.3.1.86
   NADH + H+ + (2E)-Decenoyl-[acp] → NAD + Decanoyl-ACP  (cytosol)
   Genes: smc00326
   Note: PROTEIN_ASSOCIATION:FabI2;KEGG_RID:R01403;PROTEIN_CLASS:1.3.1.9;SUPPORT_LEVEL:Experimental but incomplete;REFERENCES:Cowie et al; This study;There are two fabI genes in S. meliloti, and in this TnSeq data, both appeared essential suggesting they likely have separate functions.  As fabI2 is located next to fabB and fabA, we predict that FabI2 functions as the general enzyme associated with this reaction, while FabI1 is involved in very long chain fatty acid biosynthesis.

24. trans-Dec-2-enoyl-ACP isomerase (rxn07455), EC 5.3.3.14
   (2E)-Decenoyl-[acp] ⇌ cis-3-Decenoyl-[acyl-carrier protein]  (cytosol)
   Genes: smc00328
   Note: PROTEIN_ASSOCIATION:FabA;KEGG_RID:R07639;PROTEIN_CLASS:5.3.3.14;SUPPORT_LEVEL:Experimental;REFERENCES:This study

25. (R)-3-hydroxy-dodecanoyl-ACP dehydratase (rxn05331), EC 2.3.1.85, 2.3.1.86, 4.2.1.58
   D-3-Hydroxydodecanoyl-[acp] ⇌ H2O + (2E)-Dodecenoyl-[acp]  (cytosol)
   Genes: smc02092 or smc00328
   Note: PROTEIN_ASSOCIATION:(FabZ or FabA);KEGG_RID:R10208;PROTEIN_CLASS:4.2.1.59;SUPPORT_LEVEL:Experimental but incomplete;REFERENCES:This study;Both FabZ and FabA were added to this reaction based on the differences in affinities for the substrate of the E. coli proteins (Heath and Rock 1996), but this may not be the case in S. meliloti.

26. trans-Dodec-2-enoyl-ACP reductase (rxn05324), EC 1.3.1.9, 2.3.1.86
   NADH + H+ + (2E)-Dodecenoyl-[acp] → NAD + Dodecanoyl-ACP  (cytosol)
   Genes: smc00326
   Note: PROTEIN_ASSOCIATION:FabI2;KEGG_RID:R01403;PROTEIN_CLASS:1.3.1.9;SUPPORT_LEVEL:Experimental but incomplete;REFERENCES:Cowie et al; This study;There are two fabI genes in S. meliloti, and in this TnSeq data, both appeared essential suggesting they likely have separate functions.  As fabI2 is located next to fabB and fabA, we predict that FabI2 functions as the general enzyme associated with this reaction, while FabI1 is involved in very long chain fatty acid biosynthesis.

27. (R)-3-hydroxy-tetradecanoyl-ACP dehydratase (rxn05335), EC 2.3.1.85, 2.3.1.86, 4.2.1.59
   HMA ⇌ H2O + (2E)-Tetradecenoyl-[acp]  (cytosol)
   Genes: smc02092 or smc00328
   Note: PROTEIN_ASSOCIATION:(FabZ or FabA);KEGG_RID:R10208;PROTEIN_CLASS:4.2.1.59;SUPPORT_LEVEL:Experimental but incomplete;REFERENCES:This study;Both FabZ and FabA were added to this reaction based on the differences in affinities for the substrate of the E. coli proteins (Heath and Rock 1996), but this may not be the case in S. meliloti.

28. trans-Tetradec-2-enoyl-ACP reductase (rxn05323), EC 1.3.1.9, 2.3.1.86
   NADH + H+ + (2E)-Tetradecenoyl-[acp] → NAD + Myristoyl-ACP  (cytosol)
   Genes: smc00326
   Note: PROTEIN_ASSOCIATION:FabI2;KEGG_RID:R01403;PROTEIN_CLASS:1.3.1.9;SUPPORT_LEVEL:Experimental but incomplete;REFERENCES:Cowie et al; This study;There are two fabI genes in S. meliloti, and in this TnSeq data, both appeared essential suggesting they likely have separate functions.  As fabI2 is located next to fabB and fabA, we predict that FabI2 functions as the general enzyme associated with this reaction, while FabI1 is involved in very long chain fatty acid biosynthesis.

29. (R)-3-hydroxy-hexadecanoyl-ACP dehydratase (rxn05332), EC 2.3.1.85, 2.3.1.86, 4.2.1.61
   R-3-hydroxypalmitoyl-acyl-carrierprotein- ⇌ H2O + (2E)-Hexadecenoyl-[acp]  (cytosol)
   Genes: smc02092 or smc00328
   Note: PROTEIN_ASSOCIATION:(FabZ or FabA);KEGG_RID:R10208;PROTEIN_CLASS:4.2.1.59;SUPPORT_LEVEL:Experimental but incomplete;REFERENCES:This study;Both FabZ and FabA were added to this reaction based on the differences in affinities for the substrate of the E. coli proteins (Heath and Rock 1996), but this may not be the case in S. meliloti.

30. trans-Hexadec-2-enoyl-ACP reductase (rxn05328), EC 1.3.1.9, 2.3.1.86
   NADH + H+ + (2E)-Hexadecenoyl-[acp] → NAD + hexadecanoyl-acp  (cytosol)
   Genes: smc00326
   Note: PROTEIN_ASSOCIATION:FabI2;KEGG_RID:R01403;PROTEIN_CLASS:1.3.1.9;SUPPORT_LEVEL:Experimental but incomplete;REFERENCES:Cowie et al; This study;There are two fabI genes in S. meliloti, and in this TnSeq data, both appeared essential suggesting they likely have separate functions.  As fabI2 is located next to fabB and fabA, we predict that FabI2 functions as the general enzyme associated with this reaction, while FabI1 is involved in very long chain fatty acid biosynthesis.

Genes: smc00571, smc00573, smc01785, smc00572, smc02092, smc00326, smc00574, smc00327, smc00328